Sphingolipid metabolism in an organism or community that the file does not name
Subsystem of EcuniculiEC2 (maureencarey/paradigm), a genome-scale metabolic model of an organism or community that the file does not name. It holds 5 reactions and 3 genes.
The model file names no subsystems; reactions are grouped by the subsystem or pathway that their identifiers have in BiGG, VMH, KEGG or MetaCyc, so a group may be only a fragment of its pathway.

reaction | equation | compartment | EC | gene rule | PMID
CERS226: Ceramide 2 synthase  26C | Hexacosanoyl CoA n C260CoA + Phytosphingosine => Ceramide 2 Phytosphingosinen C260 + CoA + H+ | cytoplasm | - | AEWQ_081380-t26_1-p1 | -
CERS126: Ceramide 1 synthase  26C | Hexacosanoyl CoA n C260CoA + Sphinganine => Ceramide 1 Sphinganinen C260 + CoA + H+ | cytoplasm | - | AEWQ_081380-t26_1-p1 | -
CERS124: Ceramide 1 synthase  24C | Sphinganine + Tetracosanoyl CoA n C240CoA => Ceramide 1 Sphinganinen C240 + CoA + H+ | cytoplasm | - | AEWQ_081380-t26_1-p1 | -
SERPT: Serine C palmitoyltransferase | H+ + Palmitoyl-CoA (n-C16:0CoA) + L-Serine => 3 Dehydrosphinganine + CO2 + CoA | cytoplasm | 2.3.1.50 | AEWQ_020790-t26_1-p1 and AEWQ_050710-t26_1-p1 | -
CERS224: Ceramide 2 synthase  24C | Phytosphingosine + Tetracosanoyl CoA n C240CoA => Ceramide 2 Phytosphingosinen C240 + CoA + H+ | cytoplasm | - | AEWQ_081380-t26_1-p1 | -